pair9_20-370REF (csiro/PLUM): Oxidative Phosphorylation
Organism: Pseudomonas aeruginosa PAO1
3 reactions and 2 genes.
The model file names no subsystems; reactions are grouped by the subsystem or pathway that their identifiers have in BiGG, VMH, KEGG or MetaCyc, so a group may be only a fragment of its pathway.

- Oxidized thioredoxin + H+ + NADPH → Reduced thioredoxin + NADP+ in the cytosol. thioredoxin reductase (NADPH) (EC 1.6.4.5, 1.8.1.9), encoded by trxB1 or trxB2.
- Menaquinone 8 + H+ + NADPH → Menaquinol 8 + NADP+ in the cytosol. NADPH Quinone Reductase (Menaquinone-8), no gene assigned.
- Ubiquinone-8 + Glycerol 3-phosphate → Ubiquinol-8 + Dihydroxyacetone phosphate in the cytosol. Glycerol-3-phosphate dehydrogenase (ubiquinone-8), no gene assigned.

Genes: trxB1, trxB2